A KEGG organism pathway
Organism: Idiomarina piscisalsi (Prokaryotes > Bacteria > other Gammaproteobacteria > Idiomarina) (part 4 of 6)
Derived from the reference map by orthology, which does not show that the pathway is active here.

Reaction sequence 53:
Step 1: L-Valine <=> 3-Methyl-2-oxobutanoic acid. L-Valine + 2-Oxoglutarate <=> 3-Methyl-2-oxobutanoic acid + L-Glutamate (R01214, EC 2.6.1.42). Catalysed by branched-chain amino acid aminotransferase: CEW91_04945.
Step 2: 3-Methyl-2-oxobutanoic acid <=> 2-Dehydropantoate. 5,10-Methylenetetrahydrofolate + 3-Methyl-2-oxobutanoic acid + H2O <=> Tetrahydrofolate + 2-Dehydropantoate (R01226, EC 2.1.2.11). Catalysed by 3-methyl-2-oxobutanoate hydroxymethyltransferase: panB (CEW91_01855).
Step 3: 2-Dehydropantoate <=> (R)-Pantoate. (R)-Pantoate + NADP+ <=> 2-Dehydropantoate + NADPH + H+ (R02472, EC 1.1.1.169). Catalysed by 2-dehydropantoate 2-reductase: CEW91_03775.
Step 4: New starting compound: L-Aspartate <=> beta-Alanine. L-Aspartate <=> beta-Alanine + CO2 (R00489, EC 4.1.1.11). Catalysed by aspartate 1-decarboxylase: CEW91_01845.
Step 5: (R)-Pantoate + beta-Alanine <=> Pantothenate. ATP + (R)-Pantoate + beta-Alanine <=> AMP + Diphosphate + Pantothenate (R02473, EC 6.3.2.1). Catalysed by pantoate--beta-alanine ligase: CEW91_01850.

Reaction sequence 54 (genes listed for only part of it):
Step 1: UDP-N-acetyl-alpha-D-glucosamine <=> UDP-2-acetamido-2,6-dideoxy-beta-L-arabino-hexos-4-ulose. Reaction R09697. No gene is listed for this step.
Step 2: UDP-2-acetamido-2,6-dideoxy-beta-L-arabino-hexos-4-ulose <=> UDP-4-amino-4,6-dideoxy-N-acetyl-beta-L-idosamine. UDP-2-acetamido-2,6-dideoxy-beta-L-arabino-hexos-4-ulose + L-Glutamate <=> UDP-4-amino-4,6-dideoxy-N-acetyl-beta-L-idosamine + 2-Oxoglutarate (R12606, EC 2.6.1.-). Catalysed by UDP-4-amino-4,6-dideoxy-N-acetyl-beta-L-idosamine transaminase / UDP-N-acetylbacillosamine transaminase: CEW91_09070.
Step 3: UDP-4-amino-4,6-dideoxy-N-acetyl-beta-L-idosamine <=> UDP-2,4-diacetamido-2,4,6-trideoxy-beta-L-idose. Reaction R12561. No gene is listed for this step.
Step 4: UDP-2,4-diacetamido-2,4,6-trideoxy-beta-L-idose <=> UDP-2,4-diacetamido-2,4,6-trideoxy-beta-L-gulose (R12563, EC 5.1.3.-). Catalysed by UDP-2,4-diacetamido-2,4,6-trideoxy-beta-L-idose 2-epimerase: neuC (CEW91_09075).
Step 5: UDP-2,4-diacetamido-2,4,6-trideoxy-beta-L-gulose <=> 2,4-Diacetamido-2,4,6-trideoxy-beta-L-gulose. UDP-2,4-diacetamido-2,4,6-trideoxy-beta-L-gulose + H2O <=> 2,4-Diacetamido-2,4,6-trideoxy-beta-L-gulose + UDP (R12564, EC 3.6.1.-). Catalysed by UDP-2,4-diacetamido-2,4,6-trideoxy-beta-L-gulopyranose hydrolase / UDP-2-acetamido-4-(D-alanylamino)-2,4,6-trideoxy-alpha-D-mannopyranose hydrolase: CEW91_09090.
Step 6: 2,4-Diacetamido-2,4,6-trideoxy-beta-L-gulose <=> 5,7-Diacetamido-3,5,7,9-tetradeoxy-L-glycero-D-galacto-non-2-ulosonic acid. 2,4-Diacetamido-2,4,6-trideoxy-beta-L-gulose + Phosphoenolpyruvate + H2O <=> 5,7-Diacetamido-3,5,7,9-tetradeoxy-L-glycero-D-galacto-non-2-ulosonic acid + Orthophosphate (R12565, EC 2.5.1.-). Catalysed by 2,4-diacetamido-2,4,6-trideoxy-beta-L-gulose transferase: neuB (CEW91_09080).
Step 7: 5,7-Diacetamido-3,5,7,9-tetradeoxy-L-glycero-D-galacto-non-2-ulosonic acid <=> CMP-5,7-diacetamido-3,5,7,9-tetradeoxy-L-glycero-D-galacto-non-2-ulosonic acid. CTP + 5,7-Diacetamido-3,5,7,9-tetradeoxy-L-glycero-D-galacto-non-2-ulosonic acid <=> CMP-5,7-diacetamido-3,5,7,9-tetradeoxy-L-glycero-D-galacto-non-2-ulosonic acid + Diphosphate (R12568, EC 2.7.7.-). Catalysed by N,N'-diacetyl-8-epilegionaminate cytidylyltransferase: CEW91_09100.

Reaction sequence 55 (genes listed for only part of it):
Step 1: L-Arginine <=> N2-Succinyl-L-arginine. Succinyl-CoA + L-Arginine <=> CoA + N2-Succinyl-L-arginine (R00832, EC 2.3.1.109). Catalysed by arginine N-succinyltransferase: astA (CEW91_01495).
Step 2: N2-Succinyl-L-arginine <=> N2-Succinyl-L-ornithine. N2-Succinyl-L-arginine + 2 H2O <=> N2-Succinyl-L-ornithine + CO2 + 2 Ammonia (R04189, EC 3.5.3.23). Catalysed by succinylarginine dihydrolase: astB (CEW91_08450).
Step 3: N2-Succinyl-L-ornithine <=> N-Succinyl-L-glutamate 5-semialdehyde. Reaction R04217. No gene is listed for this step.
Step 4: N-Succinyl-L-glutamate 5-semialdehyde <=> N-Succinyl-L-glutamate. N-Succinyl-L-glutamate 5-semialdehyde + NAD+ + H2O <=> N-Succinyl-L-glutamate + NADH + H+ (R05049, EC 1.2.1.71). Catalysed by succinylglutamic semialdehyde dehydrogenase: astD (CEW91_01500).
Step 5: N-Succinyl-L-glutamate <=> L-Glutamate. N-Succinyl-L-glutamate + H2O <=> L-Glutamate + Succinate (R00411, EC 3.5.1.96). Catalysed by succinylglutamate desuccinylase: astE (CEW91_04660).

Reaction sequence 56 (genes listed for only part of it):
Step 1: AMP <=> IMP. Reaction R00181. No gene is listed for this step.
Step 2: IMP <=> Inosine. IMP + H2O <=> Inosine + Orthophosphate (R01126, EC 3.1.3.5). Catalysed by 5'/3'-nucleotidase: CEW91_07205; 5'-nucleotidase / UDP-sugar diphosphatase: CEW91_04725.
Step 3: From the substrate of step 1: AMP <=> Adenosine. AMP + H2O <=> Adenosine + Orthophosphate (R00183, EC 3.1.3.5). Catalysed by 5'/3'-nucleotidase: CEW91_07205; 5'-nucleotidase / UDP-sugar diphosphatase: CEW91_04725.
Step 4: Adenosine <=> Inosine. Adenosine + H2O <=> Inosine + Ammonia (R01560, EC 3.5.4.4). Catalysed by adenosine deaminase: CEW91_10870; purine-nucleoside/S-methyl-5'-thioadenosine phosphorylase / adenosine deaminase: CEW91_09385.
Step 5: Inosine <=> Hypoxanthine. Inosine + Orthophosphate <=> Hypoxanthine + alpha-D-Ribose 1-phosphate (R01863, EC 2.4.2.1). Catalysed by purine-nucleoside phosphorylase: deoD (CEW91_11655); purine-nucleoside/S-methyl-5'-thioadenosine phosphorylase / adenosine deaminase: CEW91_09385.
Step 6: Hypoxanthine <=> Xanthine. Reaction R01768 or R01769. No gene is listed for this step.
Step 7: Xanthine <=> Urate. Reaction R02103 or R02107. No gene is listed for this step.

Reaction sequence 57 (genes listed for only part of it):
Step 1: UDP-N-acetyl-alpha-D-glucosamine <=> UDP-N-acetyl-2-amino-2-deoxy-D-glucuronate. UDP-N-acetyl-alpha-D-glucosamine + 2 NAD+ + H2O <=> UDP-N-acetyl-2-amino-2-deoxy-D-glucuronate + 2 NADH + 2 H+ (R00421, EC 1.1.1.136). Catalysed by UDP-N-acetyl-D-glucosamine dehydrogenase: CEW91_09920.
Step 2: UDP-N-acetyl-2-amino-2-deoxy-D-glucuronate <=> UDP-2-acetamido-2-deoxy-alpha-D-ribo-hex-3-uluronate. UDP-N-acetyl-2-amino-2-deoxy-D-glucuronate + NAD+ <=> UDP-2-acetamido-2-deoxy-alpha-D-ribo-hex-3-uluronate + NADH + H+ (R10140, EC 1.1.1.335). Catalysed by UDP-N-acetyl-2-amino-2-deoxyglucuronate dehydrogenase: CEW91_09915.
Step 3: UDP-2-acetamido-2-deoxy-alpha-D-ribo-hex-3-uluronate <=> UDP-2-acetamido-3-amino-2,3-dideoxy-alpha-D-glucuronate. UDP-2-acetamido-2-deoxy-alpha-D-ribo-hex-3-uluronate + L-Glutamate <=> UDP-2-acetamido-3-amino-2,3-dideoxy-alpha-D-glucuronate + 2-Oxoglutarate (R10141, EC 2.6.1.98). Catalysed by UDP-2-acetamido-2-deoxy-ribo-hexuluronate aminotransferase: CEW91_09905.
Step 4: UDP-2-acetamido-3-amino-2,3-dideoxy-alpha-D-glucuronate <=> UDP-2,3-diacetamido-2,3-dideoxy-alpha-D-glucuronate. Acetyl-CoA + UDP-2-acetamido-3-amino-2,3-dideoxy-alpha-D-glucuronate <=> CoA + UDP-2,3-diacetamido-2,3-dideoxy-alpha-D-glucuronate (R10100, EC 2.3.1.201). Catalysed by UDP-2-acetamido-3-amino-2,3-dideoxy-glucuronate N-acetyltransferase: CEW91_09910.
Step 5: UDP-2,3-diacetamido-2,3-dideoxy-alpha-D-glucuronate <=> UDP-2,3-diacetamido-2,3-dideoxy-alpha-D-mannuronate. Reaction R09600. No gene is listed for this step.

Reaction sequence 58:
Step 1: Chorismate <=> Prephenate (R01715, EC 5.4.99.5). Catalysed by chorismate mutase / prephenate dehydrogenase: CEW91_04450.
Step 2: Prephenate <=> Phenylpyruvate. Prephenate <=> Phenylpyruvate + H2O + CO2 (R01373, EC 4.2.1.51). Catalysed by prephenate dehydratase: CEW91_12075.
Step 3: Phenylpyruvate <=> L-Phenylalanine. L-Phenylalanine + 2-Oxoglutarate <=> Phenylpyruvate + L-Glutamate (R00694, EC 2.6.1.1, 2.6.1.9). Catalysed by aspartate aminotransferase: CEW91_04095; histidinol-phosphate aminotransferase: CEW91_03930, CEW91_05930.

Reaction sequence 59 (genes listed for only part of it):
Step 1: L-Methionine <=> S-Adenosyl-L-methionine. Orthophosphate + Diphosphate + S-Adenosyl-L-methionine <=> ATP + L-Methionine + H2O (R00177, EC 2.5.1.6). Catalysed by S-adenosylmethionine synthetase: metK (CEW91_02140).
Step 2: S-Adenosyl-L-methionine <=> S-Adenosyl-L-homocysteine. Reaction R04858. No gene is listed for this step.
Step 3: S-Adenosyl-L-homocysteine <=> L-Homocysteine. S-Adenosyl-L-homocysteine + H2O <=> Adenosine + L-Homocysteine (R00192, EC 3.13.2.1). Catalysed by adenosylhomocysteinase: CEW91_10175.
Step 4: L-Serine + L-Homocysteine <=> L-Cystathionine. Reaction R01290 (CEW91_11475), as in step 1 of reaction sequence 40.

Reaction sequence 60 (genes listed for only part of it):
Step 1: Tetrahydrofolate <=> 5,10-Methylenetetrahydrofolate. 5,10-Methylenetetrahydrofolate + Glycine + H2O <=> Tetrahydrofolate + L-Serine (R00945, EC 2.1.2.1). Catalysed by glycine hydroxymethyltransferase: glyA (CEW91_03755).
Step 2: 5,10-Methylenetetrahydrofolate <=> 5,10-Methenyltetrahydrofolate. 5,10-Methylenetetrahydrofolate + NADP+ <=> 5,10-Methenyltetrahydrofolate + NADPH (R01220, EC 1.5.1.5). Catalysed by methylenetetrahydrofolate dehydrogenase (NADP+) / methenyltetrahydrofolate cyclohydrolase: CEW91_08435.
Step 3: 5,10-Methenyltetrahydrofolate <=> 10-Formyltetrahydrofolate. 5,10-Methenyltetrahydrofolate + H2O <=> 10-Formyltetrahydrofolate + H+ (R01655, EC 3.5.4.9). Catalysed by methylenetetrahydrofolate dehydrogenase (NADP+) / methenyltetrahydrofolate cyclohydrolase: CEW91_08435.
Step 4: 10-Formyltetrahydrofolate <=> Tetrahydrofolate. Reaction R00943. No gene is listed for this step.

Reaction sequence 61 (genes listed for only part of it):
Step 1: 5-(2-Hydroxyethyl)-4-methylthiazole <=> 4-Methyl-5-(2-phosphooxyethyl)thiazole. Reaction R04448. No gene is listed for this step.
Step 2: New starting compound: 4-Amino-5-hydroxymethyl-2-methylpyrimidine <=> 4-Amino-2-methyl-5-(phosphooxymethyl)pyrimidine. ATP + 4-Amino-5-hydroxymethyl-2-methylpyrimidine <=> ADP + 4-Amino-2-methyl-5-(phosphooxymethyl)pyrimidine (R03471, EC 2.7.1.49). Catalysed by hydroxymethylpyrimidine kinase / phosphomethylpyrimidine kinase / thiamine-phosphate diphosphorylase: CEW91_07260.
Step 3: 4-Amino-2-methyl-5-(phosphooxymethyl)pyrimidine <=> 4-Amino-5-hydroxymethyl-2-methylpyrimidine diphosphate. Reaction R04509 (CEW91_07260), as in step 7 of reaction sequence 12.
Step 4: 4-Amino-5-hydroxymethyl-2-methylpyrimidine diphosphate + 4-Methyl-5-(2-phosphooxyethyl)thiazole <=> Thiamin monophosphate. 4-Amino-5-hydroxymethyl-2-methylpyrimidine diphosphate + 4-Methyl-5-(2-phosphooxyethyl)thiazole <=> Diphosphate + Thiamin monophosphate (R03223, EC 2.5.1.3). Catalysed by hydroxymethylpyrimidine kinase / phosphomethylpyrimidine kinase / thiamine-phosphate diphosphorylase: CEW91_07260.

Reaction sequence 62 (genes listed for only part of it):
Step 1: Dimethylallyl diphosphate + Isopentenyl diphosphate <=> Geranyl diphosphate. Dimethylallyl diphosphate + Isopentenyl diphosphate <=> Diphosphate + Geranyl diphosphate (R01658, EC 2.5.1.1). Catalysed by farnesyl diphosphate synthase: CEW91_02470.
Step 2: Geranyl diphosphate + Isopentenyl diphosphate <=> trans,trans-Farnesyl diphosphate. Geranyl diphosphate + Isopentenyl diphosphate <=> Diphosphate + trans,trans-Farnesyl diphosphate (R02003, EC 2.5.1.10). Catalysed by farnesyl diphosphate synthase: CEW91_02470.
Step 3: trans,trans-Farnesyl diphosphate + Isopentenyl diphosphate <=> Geranylgeranyl diphosphate. Reaction R02061. No gene is listed for this step.

Reaction sequence 63 (genes listed for only part of it):
Step 1: L-Arginine <=> Agmatine. L-Arginine <=> Agmatine + CO2 (R00566, EC 4.1.1.19). Catalysed by arginine decarboxylase: CEW91_09540.
Step 2: Agmatine <=> Putrescine. Agmatine + H2O <=> Putrescine + Urea (R01157, EC 3.5.3.11). Catalysed by agmatinase: speB (CEW91_09535).
Step 3: New starting compound: S-Adenosyl-L-methionine <=> S-Adenosylmethioninamine. Reaction R00178. No gene is listed for this step.
Step 4: S-Adenosylmethioninamine + Putrescine <=> Spermidine. Reaction R01920. No gene is listed for this step.

Reaction sequence 64 (genes listed for only part of it):
Step 1: alpha-D-Glucose <=> alpha-D-Glucose 6-phosphate. Reaction R01786 or R02189. No gene is listed for this step.
Step 2: alpha-D-Glucose 6-phosphate <=> D-Glucose 1-phosphate. D-Glucose 1-phosphate <=> alpha-D-Glucose 6-phosphate (R00959, EC 5.4.2.2). Catalysed by phosphoglucomutase: CEW91_05415.
Step 3: D-Glucose 1-phosphate <=> UDP-glucose. UTP + D-Glucose 1-phosphate <=> Diphosphate + UDP-glucose (R00289, EC 2.7.7.9). Catalysed by UTP--glucose-1-phosphate uridylyltransferase: galU (CEW91_08875).

Reaction sequence 65 (genes listed for only part of it):
Step 1: GMP <=> Guanosine. GMP + H2O <=> Guanosine + Orthophosphate (R01227, EC 3.1.3.5). Catalysed by 5'/3'-nucleotidase: CEW91_07205; 5'-nucleotidase / UDP-sugar diphosphatase: CEW91_04725.
Step 2: Guanosine <=> Guanine. Guanosine + Orthophosphate <=> Guanine + alpha-D-Ribose 1-phosphate (R02147, EC 2.4.2.1). Catalysed by purine-nucleoside phosphorylase: deoD; purine-nucleoside/S-methyl-5'-thioadenosine phosphorylase / adenosine deaminase: CEW91_09385.
Step 3: Guanine <=> Xanthine. Reaction R01676. No gene is listed for this step.
Step 4: Xanthine <=> Urate. Reaction R02103 or R02107. No gene is listed for this step.

Reaction sequence 66 (genes listed for only part of it):
Step 1: S,S-Dimethyl-beta-propiothetin <=> 3-(Methylthio)propanoate. Reaction R10333. No gene is listed for this step.
Step 2: 3-(Methylthio)propanoate <=> 3-(Methylthio)propanoyl-CoA. ATP + 3-(Methylthio)propanoate + CoA <=> AMP + Diphosphate + 3-(Methylthio)propanoyl-CoA (R10820, EC 6.2.1.44). Catalysed by 3-(methylthio)propionyl---CoA ligase: CEW91_02375.
Step 3: 3-(Methylthio)propanoyl-CoA <=> 3-(Methylthio)acryloyl-CoA. 3-(Methylthio)propanoyl-CoA + Acceptor <=> 3-(Methylthio)acryloyl-CoA + Reduced acceptor (R11130, EC 1.3.99.41). Catalysed by 3-(methylsulfanyl)propanoyl-CoA dehydrogenase: CEW91_03210.
Step 4: 3-(Methylthio)acryloyl-CoA <=> Methanethiol + Acetaldehyde. Reaction R10936. No gene is listed for this step.

Further reactions:
3-Hydroxypropionyl-CoA <=> Propenoyl-CoA. 3-Hydroxypropionyl-CoA <=> Propenoyl-CoA + H2O (R03045, EC 4.2.1.17). Catalysed by 3-hydroxyacyl-CoA dehydrogenase / enoyl-CoA hydratase / 3-hydroxybutyryl-CoA epimerase: CEW91_08340; 3-hydroxyacyl-CoA dehydrogenase / enoyl-CoA hydratase / 3-hydroxybutyryl-CoA epimerase / enoyl-CoA isomerase: CEW91_12225.
3-Oxo-OPC8-CoA <=> OPC6-CoA. OPC6-CoA + Acetyl-CoA <=> CoA + 3-Oxo-OPC8-CoA (R07891, EC 2.3.1.16). Catalysed by acetyl-CoA acyltransferase: CEW91_08345, CEW91_12230.
3-Oxo-OPC6-CoA <=> OPC4-CoA. OPC4-CoA + Acetyl-CoA <=> CoA + 3-Oxo-OPC6-CoA (R07895, EC 2.3.1.16). Catalysed by acetyl-CoA acyltransferase: CEW91_08345, CEW91_12230.
3-Oxo-OPC4-CoA <=> (+)-7-Isojasmonic acid CoA. (+)-7-Isojasmonic acid CoA + Acetyl-CoA <=> CoA + 3-Oxo-OPC4-CoA (R07899, EC 2.3.1.16). Catalysed by acetyl-CoA acyltransferase: CEW91_08345, CEW91_12230.
Pyruvate <=> Phosphoenolpyruvate. ATP + Pyruvate + H2O <=> AMP + Phosphoenolpyruvate + Orthophosphate (R00199, EC 2.7.9.2). Catalysed by pyruvate, water dikinase: CEW91_06140.
2-Oxoglutarate <=> L-Glutamate. L-Glutamate + NADP+ + H2O <=> 2-Oxoglutarate + Ammonia + NADPH + H+ (R00248, EC 1.4.1.13, 1.4.1.4). Catalysed by glutamate dehydrogenase (NADP+): CEW91_01395; glutamate synthase (NADPH) large chain: CEW91_08780; glutamate synthase (NADPH) small chain: CEW91_08775.
5'-Methylthioadenosine <=> S-Methyl-5-thio-D-ribose 1-phosphate. 5'-Methylthioadenosine + Orthophosphate <=> Adenine + S-Methyl-5-thio-D-ribose 1-phosphate (R01402, EC 2.4.2.28). Catalysed by purine-nucleoside/S-methyl-5'-thioadenosine phosphorylase / adenosine deaminase: CEW91_09385.
Uroporphyrinogen III <=> Precorrin 2. 2 S-Adenosyl-L-methionine + Uroporphyrinogen III <=> 2 S-Adenosyl-L-homocysteine + Precorrin 2 (R03194, EC 2.1.1.107). Catalysed by uroporphyrinogen III methyltransferase / synthase: CEW91_00320.
trans-Anhydromevalonate 5-phosphate <=> Isopentenyl phosphate. trans-Anhydromevalonate 5-phosphate <=> Isopentenyl phosphate + CO2 (R12895, EC 4.1.1.126). Catalysed by flavin prenyltransferase: CEW91_01825.
Pyruvate <=> (S)-2-Acetolactate. (S)-2-Acetolactate + CO2 <=> 2 Pyruvate (R00226, EC 2.2.1.6). Catalysed by acetolactate synthase I/II/III large subunit: CEW91_00170.
2-Oxobutanoate <=> (S)-2-Aceto-2-hydroxybutanoate. Pyruvate + 2-Oxobutanoate <=> (S)-2-Aceto-2-hydroxybutanoate + CO2 (R08648, EC 2.2.1.6). Catalysed by acetolactate synthase I/II/III large subunit: CEW91_00170.
(S)-3-Methyl-2-oxopentanoic acid <=> L-Isoleucine. L-Isoleucine + 2-Oxoglutarate <=> (S)-3-Methyl-2-oxopentanoic acid + L-Glutamate (R02199, EC 2.6.1.42). Catalysed by branched-chain amino acid aminotransferase: CEW91_04945.
5-Oxopentanoate <=> Glutarate. 5-Oxopentanoate + NAD+ + H2O <=> Glutarate + NADH + H+ (R02401, EC 1.2.1.20). Catalysed by succinate-semialdehyde dehydrogenase / glutarate-semialdehyde dehydrogenase: gabD (CEW91_03070).
Glutaryl-CoA <=> Crotonoyl-CoA. Glutaryl-CoA + Electron-transferring flavoprotein <=> Crotonoyl-CoA + Reduced electron-transferring flavoprotein + CO2 (R02488, EC 1.3.8.6). Catalysed by glutaryl-CoA dehydrogenase: CEW91_11645.
Hydroxypyruvate <=> D-Glycerate. D-Glycerate + NAD+ <=> Hydroxypyruvate + NADH + H+ (R01388, EC 1.1.1.29). Catalysed by glycerate dehydrogenase: CEW91_04895.
alpha-D-Glucose 6-phosphate <=> beta-D-Glucose 6-phosphate (R02739, EC 5.3.1.9). Catalysed by glucose-6-phosphate isomerase: CEW91_09810.
2-Phosphoglycolate <=> Glycolate. 2-Phosphoglycolate + H2O <=> Glycolate + Orthophosphate (R01334, EC 3.1.3.18). Catalysed by phosphoglycolate phosphatase: CEW91_05985.
Demethylmenaquinol <=> Menaquinol. Demethylmenaquinol + S-Adenosyl-L-methionine <=> Menaquinol + S-Adenosyl-L-homocysteine (R09736, EC 2.1.1.163). Catalysed by demethylmenaquinone methyltransferase / 2-methoxy-6-polyprenyl-1,4-benzoquinol methylase: CEW91_01215.
UDP-glucose <=> UDP-glucuronate. UDP-glucose + H2O + 2 NAD+ <=> UDP-glucuronate + 2 NADH + 2 H+ (R00286, EC 1.1.1.22). Catalysed by UDPglucose 6-dehydrogenase: CEW91_09840.
Adenosyl cobyrinate hexaamide <=> Adenosyl cobinamide. ATP + Adenosyl cobyrinate hexaamide + (R)-1-Aminopropan-2-ol <=> ADP + Orthophosphate + Adenosyl cobinamide (R07302, EC 6.3.1.10). Catalysed by adenosylcobinamide-phosphate synthase: CEW91_10165.
Adenosyl cobyrinate hexaamide <=> Adenosyl cobinamide phosphate. Adenosyl cobyrinate hexaamide + D-1-Aminopropan-2-ol O-phosphate + ATP <=> Adenosyl cobinamide phosphate + ADP + Orthophosphate (R06529, EC 6.3.1.10). Catalysed by adenosylcobinamide-phosphate synthase: CEW91_10165.
5-Carboxy-2-pentenoyl-CoA <=> (3S)-3-Hydroxyadipyl-CoA. 5-Carboxy-2-pentenoyl-CoA + H2O <=> (3S)-3-Hydroxyadipyl-CoA (R06942, EC 4.2.1.17). Catalysed by 3-hydroxyacyl-CoA dehydrogenase / enoyl-CoA hydratase / 3-hydroxybutyryl-CoA epimerase: CEW91_08340; 3-hydroxyacyl-CoA dehydrogenase / enoyl-CoA hydratase / 3-hydroxybutyryl-CoA epimerase / enoyl-CoA isomerase: CEW91_12225.
(3S)-3-Hydroxyadipyl-CoA <=> 3-Oxoadipyl-CoA. (3S)-3-Hydroxyadipyl-CoA + NAD+ <=> 3-Oxoadipyl-CoA + NADH + H+ (R06941, EC 1.1.1.35). Catalysed by 3-hydroxyacyl-CoA dehydrogenase / enoyl-CoA hydratase / 3-hydroxybutyryl-CoA epimerase: CEW91_08340; 3-hydroxyacyl-CoA dehydrogenase / enoyl-CoA hydratase / 3-hydroxybutyryl-CoA epimerase / enoyl-CoA isomerase: CEW91_12225.
3-Oxoadipyl-CoA <=> Succinyl-CoA. Succinyl-CoA + Acetyl-CoA <=> CoA + 3-Oxoadipyl-CoA (R00829, EC 2.3.1.16). Catalysed by acetyl-CoA acyltransferase: CEW91_08345, CEW91_12230.
Coproporphyrin III <=> Fe-coproporphyrin III. Fe-coproporphyrin III + 2 H+ <=> Coproporphyrin III + Fe2+ (R11329, EC 4.99.1.9). Catalysed by protoporphyrin/coproporphyrin ferrochelatase: CEW91_01365.
3-Hydroxy-L-kynurenine <=> 3-Hydroxyanthranilate. 3-Hydroxy-L-kynurenine + H2O <=> 3-Hydroxyanthranilate + L-Alanine (R02668, EC 3.7.1.3). Catalysed by kynureninase: kynU (CEW91_02275).
Oxaloacetate <=> L-Aspartate. L-Aspartate + 2-Oxoglutarate <=> Oxaloacetate + L-Glutamate (R00355, EC 2.6.1.1). Catalysed by aspartate aminotransferase: CEW91_04095.
N-Acetyl-L-citrulline <=> L-Citrulline. N-Acetyl-L-citrulline + H2O <=> Acetate + L-Citrulline (R09107, EC 3.5.1.16). Catalysed by acetylornithine deacetylase: CEW91_09640.
Anthraniloyl-CoA <=> 2-Methylquinolin-4-ol. Anthraniloyl-CoA + 2 Malonyl-CoA <=> 2-Methylquinolin-4-ol + 3 CO2 + 3 CoA (R12049, EC 2.3.1.-). Catalysed by acyl carrier protein: CEW91_06025.
Indoleglycerol phosphate <=> Indole. Indoleglycerol phosphate <=> Indole + D-Glyceraldehyde 3-phosphate (R02340, EC 4.2.1.20). Catalysed by tryptophan synthase alpha chain: CEW91_04265; tryptophan synthase beta chain: trpB.
Acetate <=> Acetyl-CoA. ATP + Acetate + CoA <=> AMP + Diphosphate + Acetyl-CoA (R00235, EC 6.2.1.1). Catalysed by acetyl-CoA synthetase: acs (CEW91_02995).
Thiamin monophosphate <=> Thiamine. Thiamin monophosphate + H2O <=> Thiamine + Orthophosphate (R02135, EC 3.1.3.1, 3.1.3.100). Catalysed by alkaline phosphatase: CEW91_02985; ribosome biogenesis GTPase / thiamine phosphate phosphatase: CEW91_01570.
UDP-N-acetyl-alpha-D-glucosamine <=> UDP-2-acetamido-4-dehydro-2,6-dideoxyglucose. UDP-N-acetyl-alpha-D-glucosamine <=> UDP-2-acetamido-4-dehydro-2,6-dideoxyglucose + H2O (R10266, EC 4.2.1.135). Catalysed by UDP-N-acetylglucosamine 4,6-dehydratase: CEW91_09815.
UDP-2-acetamido-4-dehydro-2,6-dideoxyglucose <=> UDP-2-acetamido-4-amino-2,4,6-trideoxy-alpha-D-glucose. UDP-2-acetamido-4-amino-2,4,6-trideoxy-alpha-D-glucose + 2-Oxoglutarate <=> UDP-2-acetamido-4-dehydro-2,6-dideoxyglucose + L-Glutamate (R04529, EC 2.6.1.34). Catalysed by UDP-4-amino-4,6-dideoxy-N-acetyl-beta-L-idosamine transaminase / UDP-N-acetylbacillosamine transaminase: CEW91_09070.
UDP-2-acetamido-4-(D-alanylamino)-2,4,6-trideoxy-alpha-D-mannopyranose <=> 2-Acetamido-4-(D-alanylamino)-2,4,6-trideoxy-D-mannopyranose. UDP-2-acetamido-4-(D-alanylamino)-2,4,6-trideoxy-alpha-D-mannopyranose + H2O <=> 2-Acetamido-4-(D-alanylamino)-2,4,6-trideoxy-D-mannopyranose + UDP (R12559, EC 3.6.1.-). Catalysed by UDP-2,4-diacetamido-2,4,6-trideoxy-beta-L-gulopyranose hydrolase / UDP-2-acetamido-4-(D-alanylamino)-2,4,6-trideoxy-alpha-D-mannopyranose hydrolase: CEW91_09090.
2-trans,6-trans-Farnesal <=> Farnesoic acid. 2-trans,6-trans-Farnesal + NAD+ + H2O <=> Farnesoic acid + NADH + H+ (R08146, EC 1.2.1.3). Catalysed by aldehyde dehydrogenase (NAD+): CEW91_03065.
3-Ureidopropionate <=> beta-Alanine. 3-Ureidopropionate + H2O <=> beta-Alanine + CO2 + Ammonia (R00905, EC 3.5.1.6). Catalysed by beta-ureidopropionase / N-carbamoyl-L-amino-acid hydrolase: CEW91_00230.
(R)-3-Ureidoisobutyrate <=> (R)-3-Amino-2-methylpropanoate. (R)-3-Ureidoisobutyrate + H2O <=> (R)-3-Amino-2-methylpropanoate + CO2 + Ammonia (R04666, EC 3.5.1.6). Catalysed by beta-ureidopropionase / N-carbamoyl-L-amino-acid hydrolase: CEW91_00230.
Ammonia <=> L-Glutamine. ATP + L-Glutamate + Ammonia <=> ADP + Orthophosphate + L-Glutamine (R00253, EC 6.3.1.2). Catalysed by glutamine synthetase: glnA (CEW91_00875).
(2R)-3-Sulfolactate <=> 3-Sulfopyruvate. (2R)-3-Sulfolactate + NAD+ <=> 3-Sulfopyruvate + NADH + H+ (R07136, EC 1.1.1.37). Catalysed by malate dehydrogenase: CEW91_10235.
Sedoheptulose 7-phosphate <=> D-glycero-beta-D-manno-Heptose 7-phosphate (R05645, EC 5.3.1.28). Catalysed by D-sedoheptulose 7-phosphate isomerase: CEW91_10560.
3-Oxopropanoate <=> Acetyl-CoA. 3-Oxopropanoate + CoA + NAD+ <=> Acetyl-CoA + CO2 + NADH + H+ (R00705, EC 1.2.1.18, 1.2.1.27). Catalysed by malonate-semialdehyde dehydrogenase (acetylating) / methylmalonate-semialdehyde dehydrogenase: mmsA (CEW91_07695).
3-Oxopropanoate <=> Acetyl-CoA. 3-Oxopropanoate + CoA + NADP+ <=> Acetyl-CoA + CO2 + NADPH + H+ (R00706, EC 1.2.1.18). Catalysed by malonate-semialdehyde dehydrogenase (acetylating) / methylmalonate-semialdehyde dehydrogenase: mmsA.
Reduced FMN <=> FMN. Reduced FMN + NAD+ <=> FMN + NADH + H+ (R05705, EC 1.5.1.41). Catalysed by NAD(P)H-flavin reductase: CEW91_01285.
L-Serine <=> Pyruvate. L-Serine <=> Pyruvate + Ammonia (R00220, EC 4.3.1.17). Catalysed by L-serine dehydratase: CEW91_04515.
3-Aminopropanal <=> beta-Alanine. 3-Aminopropanal + NAD+ + H2O <=> beta-Alanine + NADH + H+ (R00904, EC 1.2.1.3). Catalysed by aldehyde dehydrogenase (NAD+): CEW91_03065.
8-Amino-7-(carboxyamino)nonanoate <=> Dethiobiotin. 8-Amino-7-(carboxyamino)nonanoate + ATP <=> Dethiobiotin + ADP + Orthophosphate (R12934, EC 6.3.3.3). Catalysed by dethiobiotin synthetase: bioD.
1D-myo-Inositol 3-phosphate <=> myo-Inositol. 1D-myo-Inositol 3-phosphate + H2O <=> myo-Inositol + Orthophosphate (R01187, EC 3.1.3.25). Catalysed by myo-inositol-1(or 4)-monophosphatase: CEW91_02825.
N4-Acetylaminobutanal <=> 4-Acetamidobutanoate. N4-Acetylaminobutanal + NAD+ + H2O <=> 4-Acetamidobutanoate + NADH + H+ (R05050, EC 1.2.1.3). Catalysed by aldehyde dehydrogenase (NAD+): CEW91_03065.
(S)-Malate <=> Pyruvate + CO2. (S)-Malate + NADP+ <=> Pyruvate + CO2 + NADPH + H+ (R00216, EC 1.1.1.40). Catalysed by malate dehydrogenase (oxaloacetate-decarboxylating)(NADP+): CEW91_00745.
UDP-alpha-D-galactose <=> UDP-glucose. UDP-glucose <=> UDP-alpha-D-galactose (R00291, EC 5.1.3.2). Catalysed by UDP-glucose 4-epimerase: CEW91_09900.
1-Acyl-sn-glycerol 3-phosphate <=> Phosphatidate. Phosphatidate + CoA <=> 1-Acyl-sn-glycerol 3-phosphate + Acyl-CoA (R02241, EC 2.3.1.51). Catalysed by 1-acyl-sn-glycerol-3-phosphate acyltransferase: CEW91_03265.
2,5-Dioxopentanoate <=> 2-Oxoglutarate. 2,5-Dioxopentanoate + NADP+ + H2O <=> 2-Oxoglutarate + NADPH + H+ (R00264, EC 1.2.1.3). Catalysed by aldehyde dehydrogenase (NAD+): CEW91_03065.
(S)-1-Pyrroline-5-carboxylate <=> L-Proline. L-Proline + NAD+ <=> (S)-1-Pyrroline-5-carboxylate + NADH + H+ (R01248, EC 1.5.1.2). Catalysed by pyrroline-5-carboxylate reductase: CEW91_03155.
Sedoheptulose 7-phosphate <=> D-glycero-alpha-D-manno-Heptose 7-phosphate (R09769, EC 5.3.1.28). Catalysed by D-sedoheptulose 7-phosphate isomerase: CEW91_10560.
Prephenate <=> 3-(4-Hydroxyphenyl)pyruvate. Prephenate + NAD+ <=> 3-(4-Hydroxyphenyl)pyruvate + CO2 + NADH + H+ (R01728, EC 1.3.1.12). Catalysed by chorismate mutase / prephenate dehydrogenase: CEW91_04450.
Succinate semialdehyde <=> Succinate. Succinate semialdehyde + NAD+ + H2O <=> Succinate + NADH + H+ (R00713, EC 1.2.1.16). Catalysed by succinate-semialdehyde dehydrogenase / glutarate-semialdehyde dehydrogenase: gabD.
Succinate semialdehyde <=> Succinate. Succinate semialdehyde + NADP+ + H2O <=> Succinate + NADPH + H+ (R00714, EC 1.2.1.16, 1.2.1.79). Catalysed by succinate-semialdehyde dehydrogenase / glutarate-semialdehyde dehydrogenase: gabD.
L-Arogenate <=> L-Phenylalanine. L-Arogenate <=> L-Phenylalanine + H2O + CO2 (R00691, EC 4.2.1.51). Catalysed by prephenate dehydratase: CEW91_12075.
D-Glucose 1-phosphate <=> D-Glucose 6-phosphate (R08639, EC 5.4.2.2). Catalysed by phosphoglucomutase: CEW91_05415.
Hexadecanoic acid <=> Palmitoyl-CoA. ATP + Hexadecanoic acid + CoA <=> AMP + Palmitoyl-CoA + Diphosphate (R01280, EC 6.2.1.3). Catalysed by long-chain-fatty-acid---CoA ligase: CEW91_03975.
D-Ribose 5-phosphate <=> 5-Phospho-alpha-D-ribose 1-diphosphate. ATP + D-Ribose 5-phosphate <=> AMP + 5-Phospho-alpha-D-ribose 1-diphosphate (R01049, EC 2.7.6.1). Catalysed by ribose-phosphate pyrophosphokinase: CEW91_07985.
2-Oxoadipate <=> Glutaryl-CoA. 2-Oxoadipate + CoA + NAD+ <=> Glutaryl-CoA + CO2 + NADH + H+ (R01933, EC 1.2.1.-). Catalysed by dihydrolipoyl dehydrogenase: lpdA; 2-oxoglutarate dehydrogenase E2 component (dihydrolipoamide succinyltransferase): CEW91_05210.
Malonyl-[acyl-carrier protein] + Hexadecanoyl-[acp] <=> 3-Oxostearoyl-[acp]. Hexadecanoyl-[acp] + Malonyl-[acyl-carrier protein] <=> 3-Oxostearoyl-[acp] + Acyl-carrier protein + CO2 (R07762, EC 2.3.1.41). Catalysed by 3-oxoacyl-[acyl-carrier-protein] synthase I: CEW91_08500.
3-Oxostearoyl-[acp] <=> (3R)-3-Hydroxyoctadecanoyl-[acyl-carrier protein]. 3-Oxostearoyl-[acp] + NADPH + H+ <=> (3R)-3-Hydroxyoctadecanoyl-[acyl-carrier protein] + NADP+ (R07763, EC 1.1.1.100). Catalysed by 3-oxoacyl-[acyl-carrier protein] reductase: CEW91_04870, fabG.
(3R)-3-Hydroxyoctadecanoyl-[acyl-carrier protein] <=> (2E)-Octadecenoyl-[acp]. (3R)-3-Hydroxyoctadecanoyl-[acyl-carrier protein] <=> (2E)-Octadecenoyl-[acp] + H2O (R07764, EC 2.3.1.-, 4.2.1.-). Catalysed by 3-hydroxyacyl-[acyl-carrier-protein] dehydratase: fabZ.
Retinol <=> Retinal. Retinol + NAD+ <=> Retinal + NADH + H+ (R02124, EC 1.1.1.1). Catalysed by S-(hydroxymethyl)glutathione dehydrogenase / alcohol dehydrogenase: CEW91_04160.
CoA <=> Acyl-carrier protein. CoA + Apo-[acyl-carrier protein] <=> Adenosine 3',5'-bisphosphate + Acyl-carrier protein (R01625, EC 2.7.8.7). Catalysed by holo-[acyl-carrier protein] synthase: CEW91_07360.
Pantetheine 4'-phosphate <=> Dephospho-CoA. Dephospho-CoA + H2O <=> Pantetheine 4'-phosphate + AMP (R03036, EC 3.6.1.9). Catalysed by nucleoside triphosphate diphosphatase: CEW91_07345.
Acetoacetyl-CoA <=> Acetoacetate. ATP + Acetoacetate + CoA <=> AMP + Diphosphate + Acetoacetyl-CoA (R01357, EC 6.2.1.16). Catalysed by acetoacetyl-CoA synthetase: CEW91_07740.
(S)-3-Hydroxybutanoyl-CoA <=> (R)-3-Hydroxybutanoyl-CoA (R03276, EC 5.1.2.3). Catalysed by 3-hydroxyacyl-CoA dehydrogenase / enoyl-CoA hydratase / 3-hydroxybutyryl-CoA epimerase: CEW91_08340; 3-hydroxyacyl-CoA dehydrogenase / enoyl-CoA hydratase / 3-hydroxybutyryl-CoA epimerase / enoyl-CoA isomerase: CEW91_12225.
Crotonoyl-CoA <=> Butanoyl-CoA. Butanoyl-CoA + NAD+ <=> Crotonoyl-CoA + NADH + H+ (R01171, EC 1.3.1.44). Catalysed by enoyl-[acyl-carrier protein] reductase / trans-2-enoyl-CoA reductase (NAD+): CEW91_08650.
Propanoyl-CoA <=> 2-Methylacetoacetyl-CoA. Propanoyl-CoA + Acetyl-CoA <=> CoA + 2-Methylacetoacetyl-CoA (R00927, EC 2.3.1.16). Catalysed by acetyl-CoA acyltransferase: CEW91_08345, CEW91_12230.
Propanoyl-CoA <=> Enzyme N6-(S-propyldihydrolipoyl)lysine. Propanoyl-CoA + Enzyme N6-(dihydrolipoyl)lysine <=> CoA + Enzyme N6-(S-propyldihydrolipoyl)lysine (R10998, EC 2.3.1.168). Catalysed by 2-oxoisovalerate dehydrogenase E2 component (dihydrolipoyl transacylase): CEW91_04675.
L-Glutamate <=> L-Glutamine. L-Glutamine + H2O <=> L-Glutamate + Ammonia (R00256, EC 3.5.1.2, 6.3.5.5). Catalysed by glutaminase: CEW91_10895; carbamoyl-phosphate synthase large subunit: carB; carbamoyl-phosphate synthase small subunit: CEW91_08280.
L-Glutamate <=> D-Glutamate (R00260, EC 5.1.1.3). Catalysed by glutamate racemase: CEW91_09715.
2-Oxoglutarate <=> L-Glutamate. 2 L-Glutamate + NADP+ <=> L-Glutamine + 2-Oxoglutarate + NADPH + H+ (R00114, EC 1.4.1.13). Catalysed by glutamate synthase (NADPH) large chain: CEW91_08780; glutamate synthase (NADPH) small chain: CEW91_08775.
L-Glutamate <=> (S)-1-Pyrroline-5-carboxylate. (S)-1-Pyrroline-5-carboxylate + NAD+ + 2 H2O <=> L-Glutamate + NADH + H+ (R00707, EC 1.2.1.88). Catalysed by RHH-type transcriptional regulator, proline utilization regulon repressor / proline dehydrogenase / delta 1-pyrroline-5-carboxylate dehydrogenase: CEW91_03220.
2-Oxoglutarate <=> L-Glutamate. L-Glutamate + NAD+ + H2O <=> 2-Oxoglutarate + Ammonia + NADH + H+ (R00243, EC 1.4.1.2). Catalysed by glutamate dehydrogenase: CEW91_06400.
(4R)-4-Hydroxy-2-oxoglutarate <=> L-erythro-4-Hydroxyglutamate. L-erythro-4-Hydroxyglutamate + 2-Oxoglutarate <=> (4R)-4-Hydroxy-2-oxoglutarate + L-Glutamate (R05052, EC 2.6.1.1). Catalysed by aspartate aminotransferase: CEW91_04095.
L-erythro-4-Hydroxyglutamate <=> L-1-Pyrroline-3-hydroxy-5-carboxylate. L-1-Pyrroline-3-hydroxy-5-carboxylate + NAD+ + 2 H2O <=> L-erythro-4-Hydroxyglutamate + NADH + H+ (R04444, EC 1.2.1.88). Catalysed by RHH-type transcriptional regulator, proline utilization regulon repressor / proline dehydrogenase / delta 1-pyrroline-5-carboxylate dehydrogenase: CEW91_03220.

The pathway described above: Metabolic pathways - Idiomarina piscisalsi
KEGG pathway ipi01100
